Tyrosine metabolism in Bacillus cereus BAG4O 1
Subsystem of AGORA2 Bacillus cereus BAG4O 1, a genome-scale metabolic model of Bacillus cereus BAG4O 1, version 2.01. It holds 11 reactions and 39 genes.

- 3,4-Dihydroxymandelaldehyde + H+ + NADH <=> 3,4-Dihydroxyphenylethyleneglycol + NAD+ in the cytosol. 3, 4-Dihydroxyphenylethyleneglycol:NAD+ Oxidoreductase (EC 1.1.1.1), encoded by IE7_RS12620 or IE7_RS21380 or WP_000645266.1 or IE7_RS10135 or WP_001158663.1 or WP_000644547.1 or IE7_RS28035 or WP_000901737.1. Rhea 31150; KEGG R04880; MetaNetX MNXR94833.
- 3-Hydroxyphenylacetate + H+ + NADH + O2 => (3,4-dihydroxyphenyl)acetate + H2O + NAD+ in the cytosol. 3-Hydroxyphenylacetate,NADH:oxygen oxidoreductase (3-hydroxylating) (EC 1.14.13.3), encoded by IE7_RS12025. MetaNetX MNXR15304.
- Maleylpyruvate <=> 3-Fumarylpyruvate in the cytosol. 3-Maleylpyruvate cis-trans-isomerase, encoded by WP_000710059.1 or WP_001987511.1 or WP_001214202.1 or WP_000727342.1.
- NAD+ + Prephenate => 3-(4-hydroxyphenyl)pyruvate + CO2 + NADH in the cytosol. prephenate dehydrogenase (EC 1.3.1.12), encoded by 1053185.3.2795_15.peg. MetaNetX MNXR4402.
- 3-(4-hydroxyphenyl)pyruvate + O2 => CO2 + homogentisate in the cytosol. 4-Hydroxyphenylpyruvate:Oxygen Oxidoreductase (EC 1.13.11.27), encoded by (WP_000810922.1 or IE7_RS00745) or (WP_000810922.1 or IE7_RS00745). Rhea 16192; KEGG R02521; MetaNetX MNXR94843.
- homogentisate + O2 => 4-maleylacetoacetate + H+ in the cytosol. Homogentisate:Oxygen 1, 2-Oxidoreductase (Decyclizing) (EC 1.13.11.5), encoded by WP_043328716.1 or IE7_RS00755. Rhea 15452; KEGG R02519; MetaNetX MNXR100628.
- 2 3-(4-hydroxyphenyl)pyruvate + O2 => 2 4-hydroxyphenylacetate + 2 CO2 in the cytosol. 4-Hydroxyphenylpyruvate:oxygen oxidoreductase (decarboxylating), encoded by WP_000467239.1.
- 4-hydroxyphenylacetate + H+ + NADH + O2 => (3,4-dihydroxyphenyl)acetate + H2O + NAD+ in the cytosol. 4-hydroxyphenylacetate,nadh[c]:oxygen oxidoreductase (3-hydroxylating) (EC 1.14.13.3), encoded by IE7_RS12025. MetaNetX MNXR72011.
- 2-Oxoglutarate + L-tyrosine <=> 3-(4-hydroxyphenyl)pyruvate + L-glutamate in the cytosol. Tyrosine Transaminase (EC 2.6.1.1, 2.6.1.5, 2.6.1.57, 2.6.1.9), encoded by 1053185.3.1362_17_20.peg or 1053185.3.1362_17_20.peg or 1053185.3.1389_16_21.peg or 1053185.3.1389_16_21.peg or 1053185.3.1762_21.peg or 1053185.3.2376_21.peg or 1053185.3.2400_21.peg or 1053185.3.2520_21.peg or 1053185.3.2586_21.peg or 1053185.3.2796_17_20.peg or 1053185.3.2796_17_20.peg or 1053185.3.2899_21.peg or 1053185.3.3662_21.peg. KEGG R00734; MetaNetX MNXR105000.
- NADP+ + Prephenate => 3-(4-hydroxyphenyl)pyruvate + CO2 + NADPH in the cytosol. PrephenateNADP+ oxidoreductase(decarboxylating) (EC 1.3.1.13), encoded by WP_001228131.1 or IE7_RS14030. MetaNetX MNXR4403.
- ATP + H+ + Protein tyrosine <=> Protein Tyrosine Phosphate + ADP in the cytosol. ATP:[protein]-L-tyrosine O-phosphotransferase (receptor-type), encoded by WP_050552124.1 or WP_000270694.1 or WP_001220607.1 or WP_000817974.1 or WP_000884380.1 or WP_000886978.1 or WP_000488144.1 or WP_000644071.1.

Genes: IE7_RS12620, IE7_RS21380, WP_000645266.1, IE7_RS10135, WP_001158663.1, WP_000644547.1, IE7_RS28035, WP_000901737.1, WP_000810922.1, IE7_RS00745, WP_000467239.1, IE7_RS12025, WP_043328716.1, IE7_RS00755, WP_000710059.1, WP_001987511.1, WP_001214202.1, WP_000727342.1, 1053185.3.2795_15.peg, WP_001228131.1, IE7_RS14030, WP_050552124.1, WP_000270694.1, WP_001220607.1, WP_000817974.1, WP_000884380.1, WP_000886978.1, WP_000488144.1, WP_000644071.1, 1053185.3.1362_17_20.peg, 1053185.3.1389_16_21.peg, 1053185.3.1762_21.peg, 1053185.3.2376_21.peg, 1053185.3.2400_21.peg, 1053185.3.2520_21.peg, 1053185.3.2586_21.peg, 1053185.3.2796_17_20.peg, 1053185.3.2899_21.peg, 1053185.3.3662_21.peg